# Metabolic pathways - Bacillus subtilis PY79 (part 8 of 8)
KEGG pathway bsp01100
Organism: Bacillus subtilis PY79 (Prokaryotes > Bacteria > Bacilli > Bacillus)
The steps and any description are KEGG's general ones. This genome's genes are matched to them by orthology.
Only part of this genome's gene assignments is listed here.

## Further reactions
  4-Hydroxy-2-oxoglutarate <=> Glyoxylate. 4-Hydroxy-2-oxoglutarate <=> Pyruvate + Glyoxylate (R00470, EC 4.1.3.42). Catalysed by 2-dehydro-3-deoxyphosphogluconate aldolase / (4S)-4-hydroxy-2-oxoglutarate aldolase: U712_10695.
  L-Asparagine <=> L-Aspartate. L-Asparagine + H2O <=> L-Aspartate + Ammonia (R00485, EC 3.5.1.1). Catalysed by L-asparaginase: U712_01390, U712_11475.
  L-Asparagine <=> L-Aspartate. ATP + L-Aspartate + L-Glutamine + H2O <=> AMP + Diphosphate + L-Asparagine + L-Glutamate (R00578, EC 6.3.5.4). Catalysed by asparagine synthase (glutamine-hydrolysing): U712_05520, U712_15170, U712_20195.
  ITP <=> IMP. ITP + H2O <=> IMP + Diphosphate (R00720, EC 3.6.1.66). Catalysed by XTP/dITP diphosphohydrolase: U712_14005.
  ITP <=> IDP. ATP + IDP <=> ADP + ITP (R00722, EC 2.7.4.6). Catalysed by nucleoside-diphosphate kinase: U712_11020.
  Ethanol <=> Acetaldehyde. Ethanol + NADP+ <=> Acetaldehyde + NADPH + H+ (R00746, EC 1.1.1.2). Catalysed by alcohol dehydrogenase (NADP+): U712_13260.
  Ethanol <=> Acetaldehyde. Ethanol + NAD+ <=> Acetaldehyde + NADH + H+ (R00754, EC 1.1.1.1). Catalysed by S-(hydroxymethyl)glutathione dehydrogenase / alcohol dehydrogenase: U712_13235.
  Maltose 6'-phosphate <=> D-Glucose 6-phosphate. H2O + Maltose 6'-phosphate <=> D-Glucose + D-Glucose 6-phosphate (R00838, EC 3.2.1.122). Catalysed by maltose-6'-phosphate glucosidase: U712_04145.
  D-Sorbitol <=> D-Fructose. D-Sorbitol + NAD+ <=> D-Fructose + NADH + H+ (R00875, EC 1.1.1.14). Catalysed by L-iditol 2-dehydrogenase: U712_03085.
  D-Ribose <=> D-Ribose 5-phosphate. ATP + D-Ribose <=> ADP + D-Ribose 5-phosphate (R01051, EC 2.7.1.15). Catalysed by ribokinase: U712_18040.
  ADP-ribose <=> D-Ribose 5-phosphate. ADP-ribose + H2O <=> AMP + D-Ribose 5-phosphate (R01054, EC 3.6.1.13, 3.6.1.-). Catalysed by ADP-ribose diphosphatase: U712_11490.
  Butanoylphosphate <=> Butanoyl-CoA. Butanoyl-CoA + Orthophosphate <=> CoA + Butanoylphosphate (R01174, EC 2.3.1.19). Catalysed by phosphate butyryltransferase: U712_11740.
  2-Oxosuccinamate <=> Oxaloacetate. 2-Oxosuccinamate + H2O <=> Oxaloacetate + Ammonia (R00348, EC 3.5.1.3). Catalysed by omega-amidase: U712_07100.
  Acyl-[acyl-carrier protein] <=> trans-2,3-Dehydroacyl-[acyl-carrier protein]. Acyl-[acyl-carrier protein] + NADP+ <=> trans-2,3-Dehydroacyl-[acyl-carrier protein] + NADPH + H+ (R01404, EC 1.3.1.10, 1.3.1.104). Catalysed by enoyl-[acyl-carrier protein] reductase I: U712_06030; enoyl-[acyl-carrier protein] reductase III: U712_04400.
  1,4-beta-D-Xylan <=> D-Xylose. D-Xylose + 1,4-beta-D-Xylan <=> 1,4-beta-D-Xylan + H2O (R01433, EC 3.2.1.37). Catalysed by xylan 1,4-beta-xylosidase: U712_09230.
  D-Xylose <=> D-Xylulose (R01432, EC 5.3.1.5). Catalysed by xylose isomerase: U712_09240.
  Cob(I)alamin <=> Cobamide coenzyme. ATP + Cob(I)alamin <=> Triphosphate + Cobamide coenzyme (R01492, EC 2.5.1.17). Catalysed by cob(I)alamin adenosyltransferase: U712_16575.
  Deoxycytidine <=> dCMP. dCMP + H2O <=> Deoxycytidine + Orthophosphate (R01664, EC 3.1.3.5). Catalysed by 5'-nucleotidase: U712_16140; 2',3'-cyclic-nucleotide 2'-phosphodiesterase / 3'-nucleotidase / 5'-nucleotidase: U712_03970.
  Deoxycytidine <=> dCMP. ATP + Deoxycytidine <=> ADP + dCMP (R01666, EC 2.7.1.74). Catalysed by deoxyadenosine/deoxycytidine kinase: U712_00075.
  Butanoylphosphate <=> Butanoic acid. ATP + Butanoic acid <=> ADP + Butanoylphosphate (R01688, EC 2.7.2.7). Catalysed by butyrate kinase: U712_11730.
  Butanoic acid <=> Butanoyl-CoA. Butanoyl-CoA + Acetate <=> Butanoic acid + Acetyl-CoA (R01179, EC 2.8.3.8). Catalysed by acetate CoA/acetoacetate CoA-transferase alpha subunit: U712_10420; acetate CoA/acetoacetate CoA-transferase beta subunit: U712_10415.
  (R)-S-Lactoylglutathione <=> (R)-Lactate. (R)-S-Lactoylglutathione + H2O <=> Glutathione + (R)-Lactate (R01736, EC 3.1.2.6). Catalysed by hydroxyacylglutathione hydrolase: U712_12110.
  2-Keto-D-gluconic acid <=> D-Gluconic acid. D-Gluconic acid + NADP+ <=> 2-Keto-D-gluconic acid + NADPH + H+ (R01739, EC 1.1.1.215). Catalysed by glyoxylate/hydroxypyruvate/2-ketogluconate reductase: U712_17360.
  O-Acetyl-L-homoserine <=> L-Homoserine. Acetyl-CoA + L-Homoserine <=> CoA + O-Acetyl-L-homoserine (R01776, EC 2.3.1.31). Catalysed by homoserine O-succinyltransferase/O-acetyltransferase: U712_10590.
  O-Acetyl-L-homoserine <=> L-Homocysteine. O-Acetyl-L-homoserine + Thiosulfate + Thioredoxin + H+ <=> L-Homocysteine + Sulfite + Thioredoxin disulfide + Acetate (R02026). Catalysed by cystathionine gamma-synthase: U712_06130.
  Imidazole-4-acetaldehyde <=> Imidazole-4-acetate. Imidazole-4-acetaldehyde + NAD+ + H2O <=> Imidazole-4-acetate + NADH + H+ (R04065, EC 1.2.1.3). Catalysed by aldehyde dehydrogenase (NAD+): U712_10180, U712_19145, U712_19615, U712_20165.
  N-Methylhistamine <=> Methylimidazole acetaldehyde. N-Methylhistamine + H2O + Oxygen <=> Methylimidazole acetaldehyde + Ammonia + Hydrogen peroxide (R04674, EC 1.4.3.4). Catalysed by monoamine oxidase: U712_10020.
  D-Mannitol 1-phosphate <=> D-Fructose 6-phosphate. D-Mannitol 1-phosphate + NAD+ <=> D-Fructose 6-phosphate + NADH + H+ (R00758, EC 1.1.1.17). Catalysed by mannitol-1-phosphate 5-dehydrogenase: U712_02070.
  (S)-Lactaldehyde <=> Methylglyoxal. (S)-Lactaldehyde + NADP+ <=> Methylglyoxal + NADPH + H+ (R02260, EC 1.1.1.283). Catalysed by methylglyoxal/glyoxal reductase: U712_14375, U712_16715.
  Nicotinamide-beta-riboside <=> Nicotinamide. Nicotinamide-beta-riboside + Orthophosphate <=> Nicotinamide + alpha-D-Ribose 1-phosphate (R02294, EC 2.4.2.1). Catalysed by purine-nucleoside phosphorylase: U712_11420; purine-nucleoside phosphorylase: U712_10350.
  Nicotinamide-beta-riboside <=> Nicotinamide D-ribonucleotide. Nicotinamide D-ribonucleotide + H2O <=> Nicotinamide-beta-riboside + Orthophosphate (R02323, EC 3.1.3.5). Catalysed by 5'-nucleotidase: U712_16140; 2',3'-cyclic-nucleotide 2'-phosphodiesterase / 3'-nucleotidase / 5'-nucleotidase: U712_03970.
  Nicotinamide D-ribonucleotide <=> NAD+. ATP + Nicotinamide D-ribonucleotide <=> Diphosphate + NAD+ (R00137, EC 2.7.7.18). Catalysed by nicotinate-nucleotide adenylyltransferase: U712_12555.
  L-Rhamnose <=> L-Rhamnulose (R02437, EC 5.3.1.14). Catalysed by L-rhamnose isomerase: U712_15495.
  L-Rhamnulose <=> L-Rhamnulose 1-phosphate. ATP + L-Rhamnulose <=> ADP + L-Rhamnulose 1-phosphate (R03014, EC 2.7.1.5). Catalysed by rhamnulokinase: U712_15505.
  Deoxycytidine <=> Deoxyuridine. Deoxycytidine + H2O <=> Deoxyuridine + Ammonia (R02485, EC 3.5.4.5). Catalysed by cytidine deaminase: U712_12370.
  Deoxyuridine <=> dUMP. ATP + Deoxyuridine <=> ADP + dUMP (R02099, EC 2.7.1.21). Catalysed by thymidine kinase: U712_18665.
  Deoxyuridine <=> dUMP. dUMP + H2O <=> Deoxyuridine + Orthophosphate (R02102, EC 3.1.3.5). Catalysed by 5'-nucleotidase: U712_16140; 2',3'-cyclic-nucleotide 2'-phosphodiesterase / 3'-nucleotidase / 5'-nucleotidase: U712_03970.
  Deoxyuridine <=> Uracil. Deoxyuridine + Orthophosphate <=> Uracil + 2-Deoxy-D-ribose 1-phosphate (R02484, EC 2.4.2.2, 2.4.2.1). Catalysed by pyrimidine-nucleoside phosphorylase: U712_19930; purine-nucleoside phosphorylase: U712_11420; purine-nucleoside phosphorylase: U712_10350.
  (R)-S-Lactoylglutathione <=> Methylglyoxal. (R)-S-Lactoylglutathione <=> Glutathione + Methylglyoxal (R02530, EC 4.4.1.5). Catalysed by lactoylglutathione lyase: U712_03615, U712_14195, U712_19360, U712_20735.
  beta-D-Fructose 6-phosphate <=> alpha-D-Glucose 6-phosphate. alpha-D-Glucose 6-phosphate <=> beta-D-Fructose 6-phosphate (R02740, EC 5.3.1.9). Catalysed by glucose-6-phosphate isomerase: U712_15610.
  2-Deoxy-D-ribose 1-phosphate <=> 2-Deoxy-D-ribose 5-phosphate (R02749, EC 5.4.2.7). Catalysed by phosphopentomutase: U712_11425.
  2-Deoxy-D-ribose 5-phosphate <=> D-Glyceraldehyde 3-phosphate. 2-Deoxy-D-ribose 5-phosphate <=> D-Glyceraldehyde 3-phosphate + Acetaldehyde (R01066, EC 4.1.2.4). Catalysed by deoxyribose-phosphate aldolase: U712_19940.
  2-Deoxy-D-ribose 5-phosphate <=> Deoxyribose. 2-Deoxy-D-ribose 5-phosphate + ADP <=> Deoxyribose + ATP (R02750, EC 2.7.1.15). Catalysed by ribokinase: U712_18040.
  3-Oxoacyl-[acyl-carrier protein] <=> (3R)-3-Hydroxyacyl-[acyl-carrier protein]. (3R)-3-Hydroxyacyl-[acyl-carrier protein] + NADP+ <=> 3-Oxoacyl-[acyl-carrier protein] + NADPH + H+ (R02767, EC 1.1.1.100). Catalysed by 3-oxoacyl-[acyl-carrier protein] reductase: U712_06200, U712_08365, U712_08850, U712_14590, U712_16815.
  (3R)-3-Hydroxyacyl-[acyl-carrier protein] <=> trans-2,3-Dehydroacyl-[acyl-carrier protein]. (3R)-3-Hydroxyacyl-[acyl-carrier protein] <=> trans-2,3-Dehydroacyl-[acyl-carrier protein] + H2O (R10208, EC 4.2.1.59). Catalysed by 3-hydroxyacyl-[acyl-carrier-protein] dehydratase: U712_18275.
  UDP-N-acetylmuramoyl-L-alanine <=> UDP-N-acetylmuramoyl-L-alanyl-D-glutamate. ATP + UDP-N-acetylmuramoyl-L-alanine + D-Glutamate <=> ADP + Orthophosphate + UDP-N-acetylmuramoyl-L-alanyl-D-glutamate (R02783, EC 6.3.2.9). Catalysed by UDP-N-acetylmuramoylalanine--D-glutamate ligase: U712_08010.
  UDP-N-acetylmuramoyl-L-alanyl-gamma-D-glutamyl-L-lysine <=> UDPMurNAc(oyl-L-Ala-D-gamma-Glu-L-Lys-D-Ala-D-Ala). ATP + UDP-N-acetylmuramoyl-L-alanyl-gamma-D-glutamyl-L-lysine + D-Alanyl-D-alanine <=> ADP + Orthophosphate + UDPMurNAc(oyl-L-Ala-D-gamma-Glu-L-Lys-D-Ala-D-Ala) (R04573, EC 6.3.2.10). Catalysed by UDP-N-acetylmuramoyl-tripeptide--D-alanyl-D-alanine ligase: U712_02325.
  UDPMurNAc(oyl-L-Ala-D-gamma-Glu-L-Lys-D-Ala-D-Ala) <=> MurAc(oyl-L-Ala-D-gamma-Glu-L-Lys-D-Ala-D-Ala)-diphospho-undecaprenol. UDPMurNAc(oyl-L-Ala-D-gamma-Glu-L-Lys-D-Ala-D-Ala) + di-trans,poly-cis-Undecaprenyl phosphate <=> UMP + MurAc(oyl-L-Ala-D-gamma-Glu-L-Lys-D-Ala-D-Ala)-diphospho-undecaprenol (R05629, EC 2.7.8.13). Catalysed by phospho-N-acetylmuramoyl-pentapeptide-transferase: U712_08005.
  MurAc(oyl-L-Ala-D-gamma-Glu-L-Lys-D-Ala-D-Ala)-diphospho-undecaprenol <=> Undecaprenyl-diphospho-N-acetylmuramoyl-(N-acetylglucosamine)-L-alanyl-gamma-D-glutamyl-L-lysyl-D-alanyl-D-alanine. MurAc(oyl-L-Ala-D-gamma-Glu-L-Lys-D-Ala-D-Ala)-diphospho-undecaprenol + UDP-N-acetyl-alpha-D-glucosamine <=> Undecaprenyl-diphospho-N-acetylmuramoyl-(N-acetylglucosamine)-L-alanyl-gamma-D-glutamyl-L-lysyl-D-alanyl-D-alanine + UDP (R05662, EC 2.4.1.227). Catalysed by UDP-N-acetylglucosamine--N-acetylmuramyl-(pentapeptide) pyrophosphoryl-undecaprenol N-acetylglucosamine transferase: U712_08020.
  XTP <=> Xanthosine 5'-phosphate. XTP + H2O <=> Xanthosine 5'-phosphate + Diphosphate (R02720, EC 3.6.1.66). Catalysed by XTP/dITP diphosphohydrolase: U712_14005.
  5-Hydroxyindoleacetaldehyde <=> Serotonin. Serotonin + H2O + Oxygen <=> 5-Hydroxyindoleacetaldehyde + Ammonia + Hydrogen peroxide (R02908, EC 1.4.3.4). Catalysed by monoamine oxidase: U712_10020.
  Pantetheine <=> Pantetheine 4'-phosphate. ATP + Pantetheine <=> ADP + Pantetheine 4'-phosphate (R02971, EC 2.7.1.33). Catalysed by type I pantothenate kinase: U712_11575; type III pantothenate kinase: U712_00360.
  3-Mercaptolactate <=> Mercaptopyruvate. 3-Mercaptolactate + NAD+ <=> Mercaptopyruvate + NADH + H+ (R03104, EC 1.1.1.27). Catalysed by L-lactate dehydrogenase: U712_01575.
  UDP-N-acetylmuramoyl-L-alanine <=> UDP-N-acetylmuramate. ATP + UDP-N-acetylmuramate + L-Alanine <=> ADP + Orthophosphate + UDP-N-acetylmuramoyl-L-alanine (R03193, EC 6.3.2.8). Catalysed by UDP-N-acetylmuramate--alanine ligase: U712_14795.
  O-Acetyl-L-homoserine <=> L-Cystathionine. O-Acetyl-L-homoserine + L-Cysteine <=> L-Cystathionine + Acetate (R03217, EC 2.5.1.48). Catalysed by cystathionine gamma-synthase: U712_06130.
  4-Trimethylammoniobutanal <=> 4-Trimethylammoniobutanoate. 4-Trimethylammoniobutanal + NAD+ + H2O <=> 4-Trimethylammoniobutanoate + NADH + H+ (R03283, EC 1.2.1.3). Catalysed by aldehyde dehydrogenase (NAD+): U712_10180, U712_19145, U712_19615, U712_20165.
  3-Hydroxyphenylacetate <=> 3,4-Dihydroxyphenylacetate. 3-Hydroxyphenylacetate + Oxygen + NADH + H+ <=> 3,4-Dihydroxyphenylacetate + NAD+ + H2O (R03299, EC 1.14.14.9). Catalysed by 4-hydroxyphenylacetate 3-monooxygenase: U712_09805.
  2-Carboxy-2,5-dihydro-5-oxofuran-2-acetate <=> 2-Oxo-2,3-dihydrofuran-5-acetate. 2-Carboxy-2,5-dihydro-5-oxofuran-2-acetate <=> 2-Oxo-2,3-dihydrofuran-5-acetate + CO2 (R03470, EC 4.1.1.44). Catalysed by 4-carboxymuconolactone decarboxylase: U712_13255.
  2',3'-Cyclic AMP <=> 3'-AMP. 2',3'-Cyclic AMP + H2O <=> 3'-AMP (R03537, EC 3.1.4.16). Catalysed by 2',3'-cyclic-nucleotide 2'-phosphodiesterase / 3'-nucleotidase / 5'-nucleotidase: U712_03970; 2',3'-cyclic-nucleotide 2'-phosphodiesterase: U712_08895.
  3'-AMP <=> Adenosine. 3'-AMP + H2O <=> Adenosine + Orthophosphate (R01562, EC 3.1.3.6). Catalysed by 2',3'-cyclic-nucleotide 2'-phosphodiesterase / 3'-nucleotidase / 5'-nucleotidase: U712_03970.
  2',3'-Cyclic UMP <=> 3'-UMP. 2',3'-Cyclic UMP + H2O <=> 3'-UMP (R03538, EC 3.1.4.16). Catalysed by 2',3'-cyclic-nucleotide 2'-phosphodiesterase / 3'-nucleotidase / 5'-nucleotidase: U712_03970; 2',3'-cyclic-nucleotide 2'-phosphodiesterase: U712_08895.
  3'-UMP <=> Uridine. 3'-UMP + H2O <=> Uridine + Orthophosphate (R01877, EC 3.1.3.6). Catalysed by 2',3'-cyclic-nucleotide 2'-phosphodiesterase / 3'-nucleotidase / 5'-nucleotidase: U712_03970.
  Carbamate <=> Carbamoyl phosphate. ATP + Carbamate <=> ADP + Carbamoyl phosphate (R01395, EC 6.3.5.5). Catalysed by carbamoyl-phosphate synthase large subunit: U712_05770, U712_08175; carbamoyl-phosphate synthase small subunit: U712_05765, U712_08170.
  D-Allose 6-phosphate <=> D-Allulose 6-phosphate (R09030, EC 5.3.1.6). Catalysed by ribose 5-phosphate isomerase B: U712_18585.
  L-Selenocysteine <=> L-Alanine + Hydrogen selenide. L-Selenocysteine + Reduced acceptor <=> Hydrogen selenide + L-Alanine + Acceptor (R03599, EC 4.4.1.16). Catalysed by cysteine desulfurase / selenocysteine lyase: U712_01370, U712_16310.
  Aminoacetone <=> Methylglyoxal. Aminoacetone + H2O + Oxygen <=> Methylglyoxal + Ammonia + Hydrogen peroxide (R02529, EC 1.4.3.4). Catalysed by monoamine oxidase: U712_10020.
  Phylloquinone <=> Phylloquinol. Phylloquinone + NADH + H+ <=> Phylloquinol + NAD+ (R03816, EC 1.6.5.2). Catalysed by NAD(P)H dehydrogenase (quinone): U712_04600.
  Glutaminyl-tRNA <=> L-Glutamyl-tRNA(Gln). Glutaminyl-tRNA + L-Glutamate + Orthophosphate + ADP <=> L-Glutamyl-tRNA(Gln) + L-Glutamine + ATP + H2O (R03905, EC 6.3.5.7). Catalysed by aspartyl-tRNA(Asn)/glutamyl-tRNA(Gln) amidotransferase subunit A: U712_03380; aspartyl-tRNA(Asn)/glutamyl-tRNA(Gln) amidotransferase subunit B: U712_03385; aspartyl-tRNA(Asn)/glutamyl-tRNA(Gln) amidotransferase subunit C: U712_03375.
  L-Glutamyl-tRNA(Gln) <=> L-Glutamate. ATP + L-Glutamate + tRNA(Gln) <=> AMP + Diphosphate + L-Glutamyl-tRNA(Gln) (R03651, EC 6.1.1.24). Catalysed by nondiscriminating glutamyl-tRNA synthetase: U712_00470.
  2',3'-Cyclic CMP <=> 3'-CMP. 2',3'-Cyclic CMP + H2O <=> 3'-CMP (R03929, EC 3.1.4.16). Catalysed by 2',3'-cyclic-nucleotide 2'-phosphodiesterase / 3'-nucleotidase / 5'-nucleotidase: U712_03970; 2',3'-cyclic-nucleotide 2'-phosphodiesterase: U712_08895.
  3'-CMP <=> Cytidine. 3'-CMP + H2O <=> Cytidine + Orthophosphate (R02370, EC 3.1.3.6). Catalysed by 2',3'-cyclic-nucleotide 2'-phosphodiesterase / 3'-nucleotidase / 5'-nucleotidase: U712_03970.
  alpha-D-Galactosyl-(1->4)-beta-D-galactosyl-(1->4)-beta-D-glucosyl-(1<->1)-ceramide <=> Lactosylceramide. alpha-D-Galactosyl-(1->4)-beta-D-galactosyl-(1->4)-beta-D-glucosyl-(1<->1)-ceramide + H2O <=> D-Galactose + Lactosylceramide (R03618, EC 3.2.1.22). Catalysed by alpha-galactosidase: U712_15040.
  2-Methylbut-2-enoyl-CoA <=> (S)-2-Methylbutanoyl-CoA. (S)-2-Methylbutanoyl-CoA + Acceptor <=> 2-Methylbut-2-enoyl-CoA + Reduced acceptor (R03172, EC 1.3.8.1). Catalysed by butyryl-CoA dehydrogenase: U712_18730.
  5-Hydroxyindoleacetaldehyde <=> 5-Hydroxyindoleacetate. 5-Hydroxyindoleacetaldehyde + NAD+ + H2O <=> 5-Hydroxyindoleacetate + H+ + NADH (R04903, EC 1.2.1.3). Catalysed by aldehyde dehydrogenase (NAD+): U712_10180, U712_19145, U712_19615, U712_20165.
  5-Hydroxykynurenamine <=> 4,6-Dihydroxyquinoline. 5-Hydroxykynurenamine + H2O + Oxygen <=> 4,6-Dihydroxyquinoline + Ammonia + Hydrogen peroxide + H2O (R04908, EC 1.4.3.4). Catalysed by monoamine oxidase: U712_10020.
  L-Selenocysteine <=> L-Selenocystathionine. O-Phosphorylhomoserine + L-Selenocysteine <=> L-Selenocystathionine + Orthophosphate (R04944, EC 2.5.1.48). Catalysed by cystathionine gamma-synthase: U712_06130.
  L-Selenocystathionine <=> Selenohomocysteine. L-Selenocystathionine + H2O <=> Selenohomocysteine + Ammonia + Pyruvate (R04941, EC 4.4.1.13). Catalysed by cysteine-S-conjugate beta-lyase: U712_06135; cysteine-S-conjugate beta-lyase: U712_15655.
  Selenohomocysteine <=> L-Selenomethionine. Selenohomocysteine + 5-Methyltetrahydropteroyltri-L-glutamate <=> L-Selenomethionine + Tetrahydropteroyltri-L-glutamate (R09365, EC 2.1.1.13, 2.1.1.14). Catalysed by 5-methyltetrahydropteroyltriglutamate--homocysteine methyltransferase: U712_06880; methionine synthase / methylenetetrahydrofolate reductase (NADH): U712_05635.
  L-Selenomethionine <=> Selenomethionyl-tRNA(Met). ATP + L-Selenomethionine + tRNA(Met) <=> AMP + Diphosphate + Selenomethionyl-tRNA(Met) (R04773, EC 6.1.1.10). Catalysed by methionyl-tRNA synthetase: U712_00195.
  L-Selenocysteine <=> L-Selenocystathionine. O-Succinyl-L-homoserine + L-Selenocysteine <=> L-Selenocystathionine + Succinate (R04946, EC 2.5.1.48). Catalysed by cystathionine gamma-synthase: U712_06130.
  2',3'-Cyclic GMP <=> Guanosine 3'-phosphate. 2',3'-Cyclic GMP + H2O <=> Guanosine 3'-phosphate (R05135, EC 3.1.4.16). Catalysed by 2',3'-cyclic-nucleotide 2'-phosphodiesterase / 3'-nucleotidase / 5'-nucleotidase: U712_03970; 2',3'-cyclic-nucleotide 2'-phosphodiesterase: U712_08895.
  Guanosine 3'-phosphate <=> Guanosine. Guanosine 3'-phosphate + H2O <=> Guanosine + Orthophosphate (R02148, EC 3.1.3.6). Catalysed by 2',3'-cyclic-nucleotide 2'-phosphodiesterase / 3'-nucleotidase / 5'-nucleotidase: U712_03970.
  trans-3-Chloroacrylic acid <=> trans-3-Chloroallyl aldehyde. trans-3-Chloroallyl aldehyde + H2O <=> trans-3-Chloroacrylic acid + 2 H+ (R05237, EC 1.2.1.3). Catalysed by aldehyde dehydrogenase (NAD+): U712_10180, U712_19145, U712_19615, U712_20165.
  trans-3-Chloroallyl aldehyde <=> trans-3-Chloro-2-propene-1-ol. trans-3-Chloro-2-propene-1-ol + NAD+ <=> trans-3-Chloroallyl aldehyde + NADH + H+ (R05233, EC 1.1.1.1). Catalysed by S-(hydroxymethyl)glutathione dehydrogenase / alcohol dehydrogenase: U712_13235.
  cis-3-Chloroacrylic acid <=> cis-3-Chloroallyl aldehyde. cis-3-Chloroallyl aldehyde + H2O <=> cis-3-Chloroacrylic acid + 2 H+ (R05238, EC 1.2.1.3). Catalysed by aldehyde dehydrogenase (NAD+): U712_10180, U712_19145, U712_19615, U712_20165.
  cis-3-Chloroallyl aldehyde <=> cis-3-Chloro-2-propene-1-ol. cis-3-Chloro-2-propene-1-ol + NAD+ <=> cis-3-Chloroallyl aldehyde + NADH + H+ (R05234, EC 1.1.1.1). Catalysed by S-(hydroxymethyl)glutathione dehydrogenase / alcohol dehydrogenase: U712_13235.
  Chloroacetic acid <=> Chloroacetaldehyde. Chloroacetaldehyde + NAD+ + H2O <=> Chloroacetic acid + NADH + H+ (R05286, EC 1.2.1.3). Catalysed by aldehyde dehydrogenase (NAD+): U712_10180, U712_19145, U712_19615, U712_20165.
  Chloroacetic acid <=> Glycolate. Chloroacetic acid + H2O <=> Glycolate + Hydrochloric acid (R05287, EC 3.8.1.2). Catalysed by 2-haloacid dehalogenase: U712_03710.
  4-Chlorocatechol <=> 5-Chloro-2-hydroxymuconic semialdehyde. 4-Chlorocatechol + Oxygen <=> 5-Chloro-2-hydroxymuconic semialdehyde (R05406, EC 1.13.11.2). Catalysed by catechol 2,3-dioxygenase: U712_04175.
  D-Galactarate <=> 5-Dehydro-4-deoxy-D-glucarate. D-Galactarate <=> 5-Dehydro-4-deoxy-D-glucarate + H2O (R05608, EC 4.2.1.42). Catalysed by galactarate dehydratase: U712_01280.
  (R,R)-Tartaric acid <=> 2-Hydroxy-3-oxosuccinate. (R,R)-Tartaric acid + NAD+ <=> 2-Hydroxy-3-oxosuccinate + NADH + H+ (R06180, EC 1.1.1.93). Catalysed by tartrate dehydrogenase/decarboxylase / D-malate dehydrogenase: U712_02075.
  (R)-Lipoate <=> Lipoyl-AMP. ATP + (R)-Lipoate <=> Diphosphate + Lipoyl-AMP (R07770, EC 6.3.1.20). Catalysed by lipoate---protein ligase: U712_05225.
  1D-chiro-Inositol <=> 1-Keto-D-chiro-inositol. 1D-chiro-Inositol + NAD+ <=> 1-Keto-D-chiro-inositol + NADH + H+ (R09951, EC 1.1.1.369). Catalysed by myo-inositol 2-dehydrogenase / D-chiro-inositol 1-dehydrogenase: U712_13675, U712_20080.
  1-Keto-D-chiro-inositol <=> 2,4,6/3,5-Pentahydroxycyclohexanone (R09952, EC 5.3.99.11). Catalysed by 2-keto-myo-inositol isomerase: U712_20070.
  scyllo-Inositol <=> 2,4,6/3,5-Pentahydroxycyclohexanone. scyllo-Inositol + NAD+ <=> 2,4,6/3,5-Pentahydroxycyclohexanone + NADH + H+ (R09953, EC 1.1.1.370). Catalysed by scyllo-inositol 2-dehydrogenase (NAD+): U712_05555.
  scyllo-Inositol <=> 2,4,6/3,5-Pentahydroxycyclohexanone. scyllo-Inositol + NADP+ <=> 2,4,6/3,5-Pentahydroxycyclohexanone + NADPH + H+ (R09954, EC 1.1.1.371). Catalysed by scyllo-inositol 2-dehydrogenase (NADP+): U712_16785.
  (S)-2-Aminobutanoate <=> 2-Oxobutanoate. (S)-2-Aminobutanoate + 2-Oxoglutarate <=> 2-Oxobutanoate + L-Glutamate (R10991, EC 2.6.1.42). Catalysed by branched-chain amino acid aminotransferase: U712_01215, U712_19475.
  (R)-Lipoate <=> Enzyme N6-(lipoyl)lysine. ATP + (R)-Lipoate + [Lipoyl-carrier protein]-L-lysine <=> Protein N6-(lipoyl)lysine + AMP + Diphosphate (R11143, EC 6.3.1.20). Catalysed by lipoate---protein ligase: U712_05225.
  Isomaltose <=> D-Glucose. Isomaltose + H2O <=> alpha-D-Glucose + D-Glucose (R01718, EC 3.2.1.10). Catalysed by oligo-1,6-glucosidase: U712_01465, U712_17300.
  Oxamate <=> Oxalate. Oxamate + H2O <=> Oxalate + Ammonia (R11617, EC 3.5.1.126). Catalysed by oxamate amidohydrolase: U712_18120.
  Acyl-[acyl-carrier protein] <=> Acyl phosphate. Acyl-[acyl-carrier protein] + Orthophosphate <=> Acyl phosphate + Acyl-carrier protein (R12240, EC 2.3.1.274). Catalysed by phosphate acyltransferase: U712_08355.
  (R)-Lipoate <=> Lipoylprotein. ATP + (R)-Lipoate + Glycine cleavage system H <=> Lipoylprotein + AMP + Diphosphate (R12433, EC 6.3.1.20). Catalysed by lipoate---protein ligase: U712_05225.
  Dihydrolipoate <=> Dihydrolipoyl-AMP. ATP + Dihydrolipoate <=> Dihydrolipoyl-AMP + Diphosphate (R12434). Catalysed by lipoate---protein ligase: U712_05225.
  Acyl-[acyl-carrier protein] + Malonyl-[acyl-carrier protein] <=> 3-Oxoacyl-[acyl-carrier protein] + CO2 + Acyl-carrier protein (R02768, EC 2.3.1.179). Catalysed by 3-oxoacyl-[acyl-carrier-protein] synthase II: U712_05825.

## Other genes on the map
  U712_18540: ATP synthase subunit alpha [K02111; EC 7.1.2.2, 7.2.2.1]
  U712_18530: ATP synthase subunit beta [K02112; EC 7.1.2.2, 7.2.2.1]
  U712_18545: ATP synthase subunit delta [K02113]
  U712_18535: ATP synthase gamma chain [K02115]
  U712_07850: Cytochrome c oxidase subunit 1 [K02274; EC 7.1.1.9]
  U712_07845: Cytochrome c oxidase subunit 2 [K02275; EC 7.1.1.9]
  U712_07855: Cytochrome c oxidase subunit 3 [K02276; EC 7.1.1.9]
  U712_07860: Cytochrome c oxidase subunit 4B [K02277; EC 7.1.1.9]
  U712_01200: putative glucosamine-6-phosphate deaminase 2 [K02564; EC 3.5.99.6]
  U712_17535: Glucosamine-6-phosphate deaminase 1 [K02564; EC 3.5.99.6]
  U712_06380: NADH dehydrogenase-like protein yjlD [K03885; EC 1.6.5.9]
  U712_15995: NADH dehydrogenase-like protein yumB [K03885; EC 1.6.5.9]
  U712_16050: NADH dehydrogenase-like protein yutJ [K03885; EC 1.6.5.9]
  U712_10930: Menaquinol-cytochrome c reductase iron-sulfur subunit [K03886; EC 7.1.1.8]
  U712_10925: Menaquinol-cytochrome c reductase cytochrome b subunit [K03887; EC 7.1.1.8]
  U712_10920: Menaquinol-cytochrome c reductase cytochrome b/c subunit [K03888; EC 7.1.1.8]
  U712_10805: Penicillin-binding protein 1A/1B [K05366; EC 2.4.99.28, 3.4.16.4]
  U712_00055: D-alanyl-D-alanine carboxypeptidase dacA [K07258; EC 3.4.16.4]
  U712_11265: D-alanyl-D-alanine carboxypeptidase dacB [K07258; EC 3.4.16.4]
  U712_11415: D-alanyl-D-alanine carboxypeptidase dacF [K07258; EC 3.4.16.4]
  U712_09660: D-alanyl-D-alanine carboxypeptidase dacC [K07259; EC 3.4.16.4, 3.4.21.-]
  U712_10345: Putative carboxypeptidase yodJ [K07260; EC 3.4.17.14]
  U712_05150: Penicillin-binding protein 1F [K12555; EC 2.4.99.28, 3.4.16.4]
  U712_15685: Penicillin-binding protein 4 [K18770; EC 2.4.99.28, 3.4.16.4]
  U712_18900: Penicillin-binding protein 2D [K21464; EC 2.4.99.28, 3.4.16.4]
  U712_00855: UPF0214 protein ybbE [K21469; EC 3.4.16.4]
  U712_05500: Uncharacterized protein yisK [K29029; EC 5.3.2.2]

## Modules complete in this genome
  Valine/isoleucine biosynthesis, pyruvate => valine / 2-oxobutanoate => isoleucine (M00019)
  Serine biosynthesis, glycerate-3P => serine (M00020)
  Cysteine biosynthesis, serine => cysteine (M00021)
  Shikimate pathway, phosphoenolpyruvate + erythrose-4P => chorismate (M00022)
  Riboflavin biosynthesis, plants and bacteria, GTP => riboflavin/FMN/FAD (M00125)
  Tetrahydrofolate biosynthesis, GTP => THF (M00126)
  C10-C20 isoprenoid biosynthesis, bacteria (M00364)
  Histidine biosynthesis, PRPP => histidine (M00026)
  Ornithine biosynthesis, glutamate => ornithine (M00028)
  De novo purine biosynthesis, PRPP + glutamine => IMP (M00048)
  Adenine ribonucleotide biosynthesis, IMP => ADP,ATP (M00049)
  Guanine ribonucleotide biosynthesis, IMP => GDP,GTP (M00050)
  Pyrimidine ribonucleotide biosynthesis, UMP => UDP/UTP,CDP/CTP (M00052)
  Deoxyribonucleotide biosynthesis, ADP/GDP/CDP/UDP => dATP/dGTP/dCTP/dUTP (M00053)
  beta-Oxidation, acyl-CoA synthesis (M00086)
  Polyamine biosynthesis, arginine => agmatine => putrescine => spermidine (M00133)
  GABA biosynthesis, eukaryotes, putrescine => GABA (M00135)
  Formaldehyde assimilation, ribulose monophosphate pathway (M00345)
  Histidine degradation, histidine => N-formiminoglutamate => glutamate (M00045)
  Citrate cycle, first carbon oxidation, oxaloacetate => 2-oxoglutarate (M00010)
  Citrate cycle, second carbon oxidation, 2-oxoglutarate => oxaloacetate (M00011)
  Glycolysis, core module involving three-carbon compounds (M00002)
  Gluconeogenesis, oxaloacetate => fructose-6P (M00003)
  Pentose phosphate pathway (Pentose phosphate cycle) (M00004)
  PRPP biosynthesis, ribose-5P => PRPP (M00005)
  Pentose phosphate pathway, oxidative phase, glucose-6P => ribulose-5P (M00006)
  Glycolysis (Embden-Meyerhof pathway), glucose => pyruvate (M00001)
  NAD biosynthesis, aspartate => quinolinate => NAD (M00115)
  Menaquinone biosynthesis, chorismate (+ polyprenyl-PP) => menaquinol (M00116)
  Pantothenate biosynthesis, valine/L-aspartate => pantothenate (M00119)
  Lysine biosynthesis, acetyl-DAP pathway, aspartate => lysine (M00525)
  Pentose phosphate pathway, non-oxidative phase, fructose-6P => ribose-5P (M00007)
  Proline biosynthesis, glutamate => proline (M00015)
  Methionine biosynthesis, aspartate => homoserine => methionine (M00017)
  Threonine biosynthesis, aspartate => homoserine => threonine (M00018)
  Coenzyme A biosynthesis, pantothenate => CoA (M00120)
  Biotin biosynthesis, pimeloyl-ACP/CoA => biotin (M00123)
  C5 isoprenoid biosynthesis, non-mevalonate pathway (M00096)
  Assimilatory sulfate reduction, sulfate => H2S (M00176)
  Cytochrome bc1 complex respiratory unit (M00151)
  Cytochrome c oxidase, prokaryotes (M00155)
  UDP-Glc biosynthesis, Glc => UDP-Glc (M00549)
  Betaine biosynthesis, choline => betaine (M00555)
  Glycine cleavage system (M00621)
  Galactose degradation, Leloir pathway, galactose => alpha-D-glucose-1P (M00632)
  Cytochrome aa3-600 menaquinol oxidase (M00416)
  Assimilatory nitrate reduction, nitrate => ammonia (M00531)
  UDP-Gal biosynthesis, Gal => UDP-Gal (M00554)
  Isoleucine biosynthesis, threonine => 2-oxobutanoate => isoleucine (M00570)
  Galacturonate degradation, bacteria, galacturonate => pyruvate + glyceraldehyde-3P (M00631)
  F-type ATPase, prokaryotes and chloroplasts (M00157)
  Biotin biosynthesis, BioI pathway, long-chain-acyl-ACP => pimeloyl-ACP => biotin (M00573)
  Biotin biosynthesis, BioW pathway, pimelate => pimeloyl-CoA => biotin (M00577)
  Phosphate acetyltransferase-acetate kinase pathway, acetyl-CoA => acetate (M00579)
  Leucine biosynthesis, 2-oxoisovalerate => 2-oxoisocaproate (M00432)
  Fatty acid biosynthesis, initiation (M00082)
  Fatty acid biosynthesis, elongation (M00083)
  Pyruvate oxidation, pyruvate => acetyl-CoA (M00307)
  Cysteine biosynthesis, methionine => cysteine (M00609)
  Phosphatidylethanolamine (PE) biosynthesis, PA => PS => PE (M00093)
  Arginine biosynthesis, ornithine => arginine (M00844)
  Siroheme biosynthesis, glutamyl-tRNA => siroheme (M00846)
  Kanosamine biosynthesis, glucose-6P => kanosamine (M00877)
  Bacilysin biosynthesis, prephenate => bacilysin (M00787)
  Glycogen biosynthesis, glucose-1P => glycogen/starch (M00854)
  Lipoic acid biosynthesis, animals and bacteria, octanoyl-ACP => dihydrolipoyl-H => dihydrolipoyl-E2 (M00883)
  Molybdenum cofactor biosynthesis, GTP => molybdenum cofactor (M00880)
  Pyrimidine deoxyribonucleotide biosynthesis, UDP => dTTP (M00938)
  Proline degradation, proline => glutamate (M00970)
  Proline metabolism (M00972)
  Guanine ribonucleotide degradation, GMP => Urate (M00959)
  Heme biosynthesis, bacteria, glutamyl-tRNA => coproporphyrin III => heme (M00926)
  UDP-GlcNAc biosynthesis, prokaryotes, Fru-6P => UDP-GlcNAc (M00909)
  Adenine ribonucleotide degradation, AMP => Urate (M00958)
  Pyridoxal phosphate biosynthesis, R5P + glyceraldehyde-3P + glutamine => pyridoxal-P (M00916)
  Thiamine salvage pathway, HMP/HET => TMP (M00899)
  UDP-MurNAc biosynthesis, Fru-6P => UDP-MurNAc (M00995)
  PreQ1 biosynthesis, GTP => 7-Aminomethyl-7-deazaguanine (M00988)
  Methylcitrate cycle (M00982)

## Related pathways
  Glycolysis / Gluconeogenesis; Citrate cycle (TCA cycle); Pentose phosphate pathway; Pentose and glucuronate interconversions; Fructose and mannose metabolism; Galactose metabolism; Ascorbate and aldarate metabolism; Fatty acid biosynthesis; Fatty acid degradation; Mycolic acid biosynthesis; Ubiquinone and other terpenoid-quinone biosynthesis; Oxidative phosphorylation; Arginine biosynthesis; Purine metabolism; Pyrimidine metabolism; Alanine, aspartate and glutamate metabolism; Glycine, serine and threonine metabolism; Monobactam biosynthesis; Cysteine and methionine metabolism; Valine, leucine and isoleucine degradation; Valine, leucine and isoleucine biosynthesis; Lysine biosynthesis; Lysine degradation; Penicillin and cephalosporin biosynthesis; Arginine and proline metabolism; Carbapenem biosynthesis; Histidine metabolism; Tyrosine metabolism; Phenylalanine metabolism; Chlorocyclohexane and chlorobenzene degradation; Benzoate degradation; Tryptophan metabolism; Phenylalanine, tyrosine and tryptophan biosynthesis; Novobiocin biosynthesis; beta-Alanine metabolism; Taurine and hypotaurine metabolism; Selenocompound metabolism; Cyanoamino acid metabolism; D-Amino acid metabolism; Glutathione metabolism; Starch and sucrose metabolism; Other glycan degradation; Amino sugar and nucleotide sugar metabolism; Streptomycin biosynthesis; Polyketide sugar unit biosynthesis; Acarbose and validamycin biosynthesis; O-Antigen nucleotide sugar biosynthesis; O-Antigen repeat unit biosynthesis; Exopolysaccharide biosynthesis; Peptidoglycan biosynthesis; Teichoic acid biosynthesis; Glycerolipid metabolism; Inositol phosphate metabolism; Glycerophospholipid metabolism; alpha-Linolenic acid metabolism; Sphingolipid metabolism; Pyruvate metabolism; Xylene degradation; Chloroalkane and chloroalkene degradation; Naphthalene degradation; Aminobenzoate degradation; Glyoxylate and dicarboxylate metabolism; Propanoate metabolism; Butanoate metabolism; C5-Branched dibasic acid metabolism; One carbon pool by folate; Methane metabolism; Carbon fixation by Calvin cycle; Other carbon fixation pathways; Thiamine metabolism; Riboflavin metabolism; Vitamin B6 metabolism; Nicotinate and nicotinamide metabolism; Pantothenate and CoA biosynthesis; Biotin metabolism; Lipoic acid metabolism; Folate biosynthesis; Porphyrin metabolism; Terpenoid backbone biosynthesis; Carotenoid biosynthesis; Pinene, camphor and geraniol degradation; Nitrogen metabolism; Sulfur metabolism; Biosynthesis of various antibiotics; Biosynthesis of various plant secondary metabolites; Biosynthesis of siderophore group nonribosomal peptides
